Pentose phosphate pathway in Ligilactobacillus animalis
Subsystem of Lactobacillus animalis strain P38 (Tjmoutinho/Lactobacillus), a genome-scale metabolic model of Ligilactobacillus animalis. It holds 13 reactions and 15 genes.
The model file names no subsystems; reactions are grouped by the subsystem or pathway that their identifiers have in BiGG, VMH, KEGG or MetaCyc, so a group may be only a fragment of its pathway.

reaction | equation | compartment | EC | gene rule | PMID
ATP:D-ribose 5-phosphotransferase | ATP + D-Ribose <-> ADP + H+ + ribose-5-phosphate | cytosol | 2.7.1.15 | 1605_._14_._peg_._1773 or 1605_._14_._peg_._592 | -
ATP:D-ribose-5-phosphate diphosphotransferase | ATP + ribose-5-phosphate <-> AMP + H+ + PRPP | cytosol | 2.7.6.1 | 1605_._14_._peg_._1575 or 1605_._14_._peg_._58 | -
D-Ribose 1,5-phosphomutase | Ribose 1-phosphate <-> ribose-5-phosphate | cytosol | 5.4.2.2, 5.4.2.7 | 1605_._14_._peg_._1251 or 1605_._14_._peg_._1788 | -
ATP:(R)-glycerate 2-phosphotransferase | ATP + Glycerate <-> ADP + H+ + 2-Phospho-D-glycerate | cytosol | 2.7.1.-, 2.7.1.165, 2.7.1.31 | 1605_._14_._peg_._1826 or 1605_._14_._peg_._506 | -
2-Deoxy-D-ribose 1-phosphate 1,5-phosphomutase | deoxyribose-1-phosphate <-> deoxyribose-5-phosphate | cytosol | 5.4.2.7 | 1605_._14_._peg_._1251 | -
2-deoxy-D-ribose-5-phosphate acetaldehyde-lyase (D-glyceraldehyde-3-phosphate-forming) | deoxyribose-5-phosphate <-> Acetaldehyde + Glyceraldehyde3-phosphate | cytosol | 4.1.2.4 | 1605_._14_._peg_._1252 | -
sedoheptulose-7-phosphate:D-glyceraldehyde-3-phosphate glyceronetransferase | Glyceraldehyde3-phosphate + Sedoheptulose7-phosphate <-> D-fructose-6-phosphate + D-Erythrose4-phosphate | cytosol | 2.2.1.2 | 1605_._14_._peg_._234 | -
Deoxyribokinase | ADP + H+ + deoxyribose-5-phosphate <-> ATP + Thyminose | cytosol | 2.7.1.15 | 1605_._14_._peg_._1773 or 1605_._14_._peg_._592 | -
beta-D-Glucose-6-phosphate:NADP+ 1-oxoreductase | NADP + beta-D-Glucose 6-phosphate <-> NADPH + H+ + 6-phospho-D-glucono-1-5-lactone | cytosol | 1.1.1.49 | 1605_._14_._peg_._691 | -
6-Phospho-D-glucono-1,5-lactone lactonohydrolase | H2O + 6-phospho-D-glucono-1-5-lactone -> H+ + 6-Phospho-D-gluconate | cytosol | 3.1.1.31 | 1605_._14_._peg_._1371 | -
6-Phospho-D-gluconate:NADP+ 2-oxidoreductase (decarboxylating) | NADP + 6-Phospho-D-gluconate -> NADPH + CO2 + D-Ribulose5-phosphate | cytosol | 1.1.1.351, 1.1.1.44 | 1605_._14_._peg_._841 | -
D-Ribulose-5-phosphate 3-epimerase | D-Ribulose5-phosphate <-> D-Xylulose5-phosphate | cytosol | 5.1.3.1 | 1605_._14_._peg_._919 | -
D-Xylulose 5-phosphate D-glyceraldehyde-3-phosphate-lyase (adding phosphate; acetyl-phosphate-forming) | Phosphate + D-Xylulose5-phosphate -> H2O + Glyceraldehyde3-phosphate + Acetylphosphate | cytosol | 4.1.2.22, 4.1.2.9 | 1605_._14_._peg_._270 | -